100134.0 (lanl/friendlyNets): Reactions with no subsystem (part 2 of 2)
Organism: Anaerocolumna xylanovorans
260 reactions and 247 genes.

130. NAD kinase (dTTP), EC 2.7.1.23
   TTP + NAD => dTDP + NADP + H+  (cytosol)
   Genes: SHO52539.1

131. methionyl aminopeptidase
   gly-pro-L + H2O => L-Proline + Glycine  (cytosol)
   Genes: SHO53214.1 or SHO48549.1 or SHO46706.1

132. FACOAL150(anteiso), EC 6.2.1.3
   fa4 + ATP + CoA => fa4coa + PPi + AMP  (cytosol)
   Genes: SHO50967.1 or SHO53544.1 or SHO53567.1 or SHO53319.1 or SHO48380.1 or SHO53584.1

133. isotetradecanoyl-phosphatidate cytidylyltransferase, EC 2.7.7.41
   1,2-diisotetradecanoyl-sn-glycerol 3-phosphate + CTP => CDP-1,2-diisotetradecanoylglycerol + PPi + H+  (cytosol)
   Genes: SHO50268.1

134. N-Acetyl-D-glucosamine(anhydrous)N-Acetylmuramyl-tetrapeptide beta -1,4-N-acetylglucosaminidase
   N-Acetyl-D-glucosamine(anhydrous)N-Acetylmuramyl-tetrapeptide + H2O <=> N-Acetyl-D-glucosamine + 1,6-anhydrous-N-Acetylmuramyl-tetrapeptide  (cytosol)
   Genes: SHO43992.1

135. anhydrous-N-Acetylmuramyl-tetrapeptide amidase
   H2O + 1,6-anhydrous-N-Acetylmuramyl-tetrapeptide <=> L-alanine-D-glutamate-meso-2,6-diaminoheptanedioate-D-alanine + 1,6-anhydrous-N-Acetylmuramate  (cytosol)
   Genes: SHO54124.1 or SHO47104.1 or SHO49396.1 or SHO48169.1 or SHO45624.1 or SHO53715.1 or SHO44899.1 or SHO50048.1 or SHO48460.1

136. N-Acetyl-D-glucosamine(anhydrous)N-Acetylmuramyl-tetrapeptide amidase
   H2O + N-Acetyl-D-glucosamine(anhydrous)N-Acetylmuramyl-tetrapeptide <=> L-alanine-D-glutamate-meso-2,6-diaminoheptanedioate-D-alanine + N-Acetyl-D-glucosamine(anhydrous)N-Acetylmuramic acid  (cytosol)
   Genes: SHO54124.1 or SHO47104.1 or SHO49396.1 or SHO48169.1 or SHO45624.1 or SHO53715.1 or SHO44899.1 or SHO50048.1 or SHO48460.1

137. N-Acetyl-D-glucosamine(anhydrous)N-Acetylmuramyl-tripeptide amidase
   N-Acetyl-D-glucosamine(anhydrous)N-Acetylmuramyl-tripeptide + H2O <=> L-alanine-D-glutamate-meso-2,6-diaminoheptanedioate + N-Acetyl-D-glucosamine(anhydrous)N-Acetylmuramic acid  (cytosol)
   Genes: SHO54124.1 or SHO47104.1 or SHO49396.1 or SHO48169.1 or SHO45624.1 or SHO53715.1 or SHO44899.1 or SHO50048.1 or SHO48460.1

138. anhydrous-N-Acetylmuramyl-tripeptide amidase
   1,6-anhydrous-N-Acetylmuramyl-tripeptide + H2O <=> L-alanine-D-glutamate-meso-2,6-diaminoheptanedioate + 1,6-anhydrous-N-Acetylmuramate  (cytosol)
   Genes: SHO54124.1 or SHO47104.1 or SHO49396.1 or SHO48169.1 or SHO45624.1 or SHO53715.1 or SHO44899.1 or SHO50048.1 or SHO48460.1

139. 1,6-anhydrous-N-Acetylmuramate kinase
   1,6-anhydrous-N-Acetylmuramate + H2O + ATP => MurNAc 6-phosphate + ADP  (cytosol)
   Genes: SHO43983.1

140. lactate oxidation, EC 1.1.2.3
   L-Lactate + Ubiquinone-8 => Ubiquinol-8 + Pyruvate  (cytosol)
   Genes: SHO46637.1

141. 4-methyl-3-oxo-pentanoyl-ACP:NADP+ oxidoreductase, EC 1.1.1.0
   4-methyl-3-oxo-pentanoyl-ACP + NADPH + H+ <=> 4-methyl-3-hydroxy-pentanoyl-ACP + NADP  (cytosol)
   Genes: SHO44390.1

142. 10-methyl-3-oxo-undecanoyl-ACP:NADP+ oxidoreductase, EC 1.1.1.0
   10-methyl-3-oxo-undecanoyl-ACP + NADPH + H+ <=> 10-methyl-3-hydroxy-undecanoyl-ACP + NADP  (cytosol)
   Genes: SHO44390.1

143. 5-methyl-3-oxo-hexanoyl-ACP:NADP+ oxidoreductase, EC 1.1.1.0
   5-methyl-3-oxo-hexanoyl-ACP + NADPH + H+ <=> 5-methyl-3-hydroxy-hexanoyl-ACP + NADP  (cytosol)
   Genes: SHO44390.1

144. Undecaprenyl-diphospho-N-acetylmuramoyl-(N-acetylglucosamine)-, EC 6.3.1.2
   Undecaprenyl-diphospho-N-acetylmuramoyl-(N-acetylglucosamine)-L-alanyl-D-glutamyl-L-lysyl-D-alanyl-D-alanine + ATP + NH3 => Undecaprenyl-diphospho-N-acetylmuramoyl-(N-acetylglucosamine)-L-alanyl-D-glutaminyl-L-lysyl-D-alanyl-D-alanine + ADP + Phosphate + H+  (cytosol)
   Genes: SHO50933.1

145. Isomaltose 6-alpha-D-glucanohydrolase, EC 3.2.1.10
   Brachiose + H2O => 2 D-Glucose  (cytosol)
   Genes: SHO43716.1

146. RNA transcription
   => RNA transcription  (cytosol)
   Genes: (SHO49452.1 or SHO49451.1) and SHO54270.1 and SHO46091.1 and (SHO47168.1 or SHO48456.1) and SHO48569.1 and (SHO49452.1 or SHO49451.1) and SHO49760.1

147. isotetradecanoyl-UDP-glucosyltransferase (monoglucosyl)
   1,2-Diisotetradecanoyl-sn-glycerol + UDP-glucose <=> Monoglucosyl-1,2 diisotetradecanoylglycerol + UDP  (cytosol)
   Genes: SHO54011.1

148. isotetradecanoyl-UDP-glucosyltransferase (diglucosyl)
   UDP-glucose + Monoglucosyl-1,2 diisotetradecanoylglycerol <=> UDP + Diglucosyl-1,2 diisotetradecanoylglycerol  (cytosol)
   Genes: SHO54011.1

149. isotetradecanoyl-lipoteichoic acid synthesis (n=24), linked, unsubstituted, EC 2.7.8.12
   Diglucosyl-1,2 diisotetradecanoylglycerol + 24 CDPglycerol <=> Isotetradecanoyllipoteichoic acid (n=24), linked, unsubstituted + 24 CMP + 24 H+  (cytosol)
   Genes: SHO52152.1 or SHO52354.1

150. murein D,D-carboxypeptidase (murein5p4p) (periplasm), EC 3.4.16.4
   two linked disacharide pentapeptide and tetrapeptide murein units (uncrosslinked, middle of chain) + H2O <=> D-Alanine + two linked disacharide tetrapeptide murein units (uncrosslinked, middle of chain)  (cytosol)
   Genes: SHO45891.1 or SHO45810.1 or SHO44337.1 or SHO45805.1 or SHO46924.1 or SHO54254.1 or SHO53602.1 or SHO52734.1 or SHO52946.1

151. UDP-N-acetylmuramoyl-L-alanyl-D-gamma-glutamyl-meso-2,6-diaminopimelate-D-alanine L,D-carboxypeptidase
   UDP-N-acetylmuramoyl-L-alanyl-D-gamma-glutamyl-meso-2,6-diaminopimelate-D-alanine + H2O <=> UDP-N-acetylmuramoyl-L-alanyl-D-gamma-glutamyl-meso-2-6-diaminopimelate + D-Alanine  (cytosol)
   Genes: SHO50940.1

152. murein D,D-carboxypeptidase (murein5px4p) (periplasm), EC 3.4.16.4
   two disacharide linked murein units, pentapeptide crosslinked tetrapeptide (A2pm->D-ala) (middle of chain) + H2O <=> D-Alanine + two disacharide linked murein units, tetrapeptide corsslinked tetrapeptide (A2pm->D-ala) (middle of chain)  (cytosol)
   Genes: SHO45891.1 or SHO45810.1 or SHO44337.1 or SHO45805.1 or SHO46924.1 or SHO54254.1 or SHO53602.1 or SHO52734.1 or SHO52946.1

153. D-alanine-poly(phosphoribitol) ligase, EC 6.1.1.13
   45 ATP + 45 D-Alanine + Prenol-45n teichoic acid => 45 PPi + 45 AMP + 90 H+ + Prenol-45n teichoic acid-alanine substituted  (cytosol)

154. stearoyl-lipoteichoic acid synthesis (n=24), unlinked, D-alanine substituted
   24 ATP + 24 D-Alanine + Stearoyllipoteichoic acid (n=24), linked, unsubstituted => 24 PPi + 24 AMP + 48 H+ + Stearoyllipoteichoic acid (n=24), linked, D-alanine substituted  (cytosol)

155. murein D,D-endopeptidase (murein4px4p) (periplasm)
   two disacharide linked murein units, tetrapeptide corsslinked tetrapeptide (A2pm->D-ala) (middle of chain) + H2O <=> two linked disacharide tetrapeptide murein units (uncrosslinked, middle of chain)  (cytosol)
   Genes: SHO45891.1 or SHO45810.1 or SHO44337.1 or SHO45805.1 or SHO46924.1 or SHO54254.1 or SHO53602.1 or SHO52734.1 or SHO52946.1

156. 3-hydroxyacyl-[acyl-carrier-protein] dehydratase (n-C18:1), EC 4.2.1.61
   (R)-3-hydroxy-cis-vacc-11-enoyl-[acyl-carrier protein] <=> trans-3-cis-11-vacceoyl-[acyl-carrier protein] + H2O  (cytosol)
   Genes: SHO51853.1 or SHO52297.1

157. CDP-diacylglycerol synthetase (n-C12:0), EC 2.7.7.41
   1,2-didodecanoyl-sn-glycerol 3-phosphate + CTP => CDP-1,2-didodecanoylglycerol + PPi + H+  (cytosol)
   Genes: SHO50268.1

158. 7-methyl-3-oxo-octanoyl-ACP:NADP+ oxidoreductase, EC 1.1.1.0
   7-methyl-3-oxo-octanoyl-ACP + NADPH + H+ <=> NADP + 7-methyl-3-hydroxy-octanoyl-ACP  (cytosol)
   Genes: SHO44390.1

159. 7-methyl-3-hydroxy-octanoyl-ACP hydro-lyase, EC 4.2.1.0
   7-methyl-3-hydroxy-octanoyl-ACP <=> 7-methyl-trans-oct-2-enoyl-ACP + H2O  (cytosol)
   Genes: SHO51853.1 or SHO52297.1

160. aldehyde dehydrogenase (aminoacetaldehyde, NAD)
   Aminoacetaldehyde + H2O + NAD => NADH + Glycine + 2 H+  (cytosol)
   Genes: SHO44348.1

161. aminopeptidase, EC 3.4.13.18
   Ala-Leu + H2O => L-Alanine + L-Leucine  (cytosol)
   Genes: SHO53214.1 or SHO48549.1 or SHO46706.1

162. FACOAL170(anteiso), EC 6.2.1.3
   fa12 + ATP + CoA => fa12coa + PPi + AMP  (cytosol)
   Genes: SHO50967.1 or SHO53544.1 or SHO53567.1 or SHO53319.1 or SHO48380.1 or SHO53584.1

163. Protein biosynthesis
   => Protein biosynthesis  (cytosol)
   Genes: SHO48254.1 or SHO49447.1 or (SHO44590.1 and SHO53364.1 and SHO53073.1 and SHO49224.1 and SHO47207.1 and SHO49449.1 and SHO48508.1 and SHO45750.1 and SHO48542.1 and SHO48535.1 and SHO50290.1 and SHO50228.1 and SHO48527.1 and SHO48885.1 and SHO48863.1 and SHO48558.1 and SHO48588.1 and (SHO50943.1 or SHO53514.1 or SHO50713.1) and SHO48515.1 and SHO50304.1 and SHO48882.1 and SHO48510.1 and SHO48499.1 and SHO50948.1 and SHO48586.1 and SHO48500.1 and (SHO51926.1 or SHO49169.1) and (SHO45792.1 or SHO50369.1) and (SHO44975.1 or SHO48383.1) and SHO48522.1 and SHO50953.1 and SHO49362.1 and SHO51222.1 and SHO48505.1 and SHO50946.1 and SHO48525.1 and SHO52935.1 and SHO48544.1 and SHO46061.1 and SHO48502.1 and SHO50193.1 and SHO52696.1 and (SHO50247.1 or SHO46678.1) and SHO48514.1 and SHO49989.1 and SHO54007.1 and SHO48521.1 and SHO46065.1 and SHO49448.1 and SHO48531.1 and SHO52869.1 and SHO48529.1 and SHO49221.1 and SHO49455.1 and SHO50555.1 and SHO45830.1 and SHO48538.1 and SHO48571.1 and SHO48563.1 and SHO47830.1 and SHO54091.1 and SHO50336.1 and SHO49454.1 and SHO50552.1 and SHO48560.1 and SHO48512.1 and SHO43421.1 and SHO48518.1 and SHO45756.1 and SHO48523.1) or SHO49450.1

164. 14-methyl-3-oxo-pentadecanoyl-ACP:NADP+ oxidoreductase, EC 1.1.1.0
   14-methyl-3-oxo-pentadecanoyl-ACP + NADPH + H+ <=> 14-methyl-3-hydroxy-pentadecanoyl-ACP + NADP  (cytosol)
   Genes: SHO44390.1

165. stearoyl-UDP-glucosyltransferase (monoglucosyl)
   1,2-Diacyl-sn-glycerol dioctadecanoyl + UDP-glucose <=> Monoglucosyl-1,2 distearoylglycerol + UDP  (cytosol)
   Genes: SHO54011.1

166. stearoyl-UDP-glucosyltransferase (diglucosyl)
   UDP-glucose + Monoglucosyl-1,2 distearoylglycerol <=> UDP + Diglucosyl-1,2 distearoylglycerol  (cytosol)
   Genes: SHO54011.1

167. stearoyl-lipoteichoic acid synthesis (n=24), linked, unsubstituted, EC 2.7.8.12
   Diglucosyl-1,2 distearoylglycerol + 24 CDPglycerol <=> Stearoyllipoteichoic acid (n=24), linked, unsubstituted + 24 CMP + 24 H+  (cytosol)
   Genes: SHO52152.1 or SHO52354.1

168. stearoyl-lipoteichoic acid synthesis (n=24), linked, N-acetylglucosamine substituted, EC 2.7.8.-
   24 UDP-N-acetylglucosamine + Stearoyllipoteichoic acid (n=24), linked, unsubstituted => 24 UDP + Stearoyllipoteichoic acid (n=24), linked, N-acetyl-D-glucosamine  (cytosol)

169. stearoyl-lipoteichoic acid synthesis (n=24), linked, glucose substituted, EC 2.4.1.52
   24 UDP-glucose + Stearoyllipoteichoic acid (n=24), linked, unsubstituted => 24 UDP + Stearoyllipoteichoic acid (n=24), linked, glucose substituted  (cytosol)

170. polyphosphate kinase, EC 2.7.4.1
   ATP + Phosphate <=> ADP + PPi  (cytosol)
   Genes: SHO50797.1

171. dTDP-6-deoxy-L-mannose:NADP+ 4-oxidoreductase, EC 1.1.1.133
   GDP-L-rhamnose + NADP <=> GDP-4-oxo-L-rhamnose + NADPH + H+  (cytosol)
   Genes: SHO47264.1

172. 6-methyl-3-oxo-octanoyl-ACP:NADP+ oxidoreductase, EC 1.1.1.0
   6-methyl-3-oxo-octanoyl-ACP + NADPH + H+ <=> NADP + 6-methyl-3-hydroxy-octanoyl-ACP  (cytosol)
   Genes: SHO44390.1

173. 6-methyl-3-hydroxy-octanoyl-ACP hydro-lyase, EC 4.2.1.0
   6-methyl-3-hydroxy-octanoyl-ACP <=> 6-methyl-trans-oct-2-enoyl-ACP + H2O  (cytosol)
   Genes: SHO51853.1 or SHO52297.1

174. aldehyde dehydrogenase (glyoxylate, NAD)
   Glyoxalate + H2O + NAD <=> Oxalate + NADH + 2 H+  (cytosol)
   Genes: SHO44348.1

175. CDP-diacylglycerol synthetase (n-C16:1), EC 2.7.7.41
   1,2-dihexadec-9-enoyl-sn-glycerol 3-phosphate + CTP => CDP-1,2-dihexadec-9-enoylglycerol + PPi + H+  (cytosol)
   Genes: SHO50268.1

176. anteisopentadecanoyl-phosphatidate cytidylyltransferase, EC 2.7.7.41
   1,2-dianteisopentadecanoyl-sn-glycerol 3-phosphate + CTP => PPi + H+ + CDP-1,2-dianteisopentadecanoylglycerol  (cytosol)
   Genes: SHO50268.1

177. 12-methyl-3-oxo-tetra-decanoyl-ACP:NADP+ oxidoreductase, EC 1.1.1.0
   12-methyl-3-oxo-tetra-decanoyl-ACP + NADPH + H+ <=> NADP + 12-methyl-3-hydroxy-tetra-decanoyl-ACP  (cytosol)
   Genes: SHO44390.1

178. 12-methyl-3-hydroxy-tetra-decanoyl-ACP hydro-lyase, EC 4.2.1.0
   12-methyl-3-hydroxy-tetra-decanoyl-ACP <=> 12-methyl-trans-tetra-dec-2-enoyl-ACP + H2O  (cytosol)
   Genes: SHO51853.1 or SHO52297.1

179. Lysophospholipase L2 (2-acylglycerophosphoglycerol, n-C14:1), EC 3.1.1.5
   2-Acyl-sn-glycero-3-phosphoglycerol tetradec-7-enoyl + H2O => H+ + Glycerophosphoglycerol + tetradecenoate  (cytosol)
   Genes: SHO50984.1 or SHO53233.1

180. 14-methyl-3-oxo-hexa-decanoyl-ACP:NADP+ oxidoreductase, EC 1.1.1.0
   14-methyl-3-oxo-hexa-decanoyl-ACP + NADPH + H+ <=> 14-methyl-3-hydroxy-hexa-decanoyl-ACP + NADP  (cytosol)
   Genes: SHO44390.1

181. Fructoselysine Kinase
   ATP + fructoselysine => fructoselysine Phosphate + ADP  (cytosol)
   Genes: SHO43827.1

182. NADH:hydrogen-peroxide oxidoreductase, EC 1.11.1.1
   NADH + H2O2 + H+ => 2 H2O + NAD  (cytosol)
   Genes: SHO54037.1 or SHO49309.1 or SHO49310.1

183. 1-Deoxy-D-xylulose kinase, EC 2.7.1.-
   1-Deoxy-D-xylulose + ATP => ADP + H+ + 1-deoxy-D-xylulose5-phosphate  (cytosol)
   Genes: SHO52001.1 or SHO43021.1 or SHO54053.1

184. Maltodextrin glucosidase (dextrin)
   Dextrin + 5 H2O => 6 D-Glucose  (cytosol)
   Genes: SHO43716.1

185. 3-Phospho-D-glyceroyl phosphate phosphohydrolase, EC 3.6.1.7
   H2O + 1,3-Bisphospho-D-glycerate => Phosphate + H+ + 3-Phosphoglycerate  (cytosol)
   Genes: SHO53314.1

186. 11-methyl-3-oxo-dodecanoyl-ACP:NADP+ oxidoreductase, EC 1.1.1.0
   11-methyl-3-oxo-dodecanoyl-ACP + NADPH + H+ <=> 11-methyl-3-hydroxy-dodecanoyl-ACP + NADP  (cytosol)
   Genes: SHO44390.1

187. 15-methyl-3-oxo-hexa-decanoyl-ACP:NADP+ oxidoreductase, EC 1.1.1.0
   15-methyl-3-oxo-hexa-decanoyl-ACP + NADPH + H+ <=> 15-methyl-3-hydroxy-hexa-decanoyl-ACP + NADP  (cytosol)
   Genes: SHO44390.1

188. Arbutin 6-phosphate glucohydrolase, EC 3.2.1.86
   H2O + Arbutin-6P <=> D-glucose-6-phosphate + Quinol  (cytosol)
   Genes: SHO45291.1 or SHO44007.1 or SHO45273.1 or SHO52420.1 or SHO45263.1 or SHO50004.1

189. isoheptadecanoyl-UDP-glucosyltransferase (monoglucosyl)
   1,2-Diisoheptadecanoyl-sn-glycerol + UDP-glucose <=> Monoglucosyl-1,2 diisoheptadecanoylglycerol + UDP  (cytosol)
   Genes: SHO54011.1

190. isoheptadecanoyl-UDP-glucosyltransferase (diglucosyl)
   UDP-glucose + Monoglucosyl-1,2 diisoheptadecanoylglycerol <=> UDP + Diglucosyl-1,2 diisoheptadecanoylglycerol  (cytosol)
   Genes: SHO54011.1

191. isoheptadecanoyl-lipoteichoic acid synthesis (n=24), linked, unsubstituted, EC 2.7.8.12
   Diglucosyl-1,2 diisoheptadecanoylglycerol + 24 CDPglycerol <=> Isoheptadecanoyllipoteichoic acid (n=24), linked, unsubstituted + 24 CMP + 24 H+  (cytosol)
   Genes: SHO52152.1 or SHO52354.1

192. 1-octadec-7-enoyl-sn-glycerol 3-phosphate O-acyltransferase (n-C18:1), EC 2.3.1.51
   Octadecenoyl-ACP + H+ + 1-octadec-11-enoyl-sn-glycerol 3-phosphate => 1,2-dioctadec-11-enoyl-sn-glycerol 3-phosphate + ACP  (cytosol)
   Genes: SHO52948.1 or SHO48453.1

193. CDP-diacylglycerol synthetase (n-C18:1), EC 2.7.7.41
   CTP + 1,2-dioctadec-11-enoyl-sn-glycerol 3-phosphate => PPi + H+ + CDP-1,2-dioctadec-11-enoylglycerol  (cytosol)
   Genes: SHO50268.1

194. 6-phospho-beta-glucosidase
   H2O + Salicin-6P => D-glucose-6-phosphate + Saligenin  (cytosol)
   Genes: SHO45291.1 or SHO44007.1 or SHO45273.1 or SHO52420.1 or SHO45263.1 or SHO50004.1

195. anteisoheptadecanoyl-phosphatidate cytidylyltransferase, EC 2.7.7.41
   1,2-dianteisoheptadecanoyl-sn-glycerol 3-phosphate + CTP => CDP-1,2-dianteisoheptadecanoylglycerol + PPi + H+  (cytosol)
   Genes: SHO50268.1

196. 3-hydroxyacyl-[acyl-carrier-protein] dehydratase (n-C18:0), EC 4.2.1.61
   R-3-Hydroxyoctadecanoyl-acyl-carrierprotein- <=> trans-octadec-2-enoyl-[acyl-carrier protein] + H2O  (cytosol)
   Genes: SHO51853.1 or SHO52297.1

197. 3-Oxooctodecanoyl-ACP:malonyl-[acyl-carrier-protein] C-acyltransferase (decarboxylating), EC 2.3.1.0
   hexadecanoyl-acp + Malonyl-acyl-carrierprotein- => CO2 + ACP + 3-Oxooctodecanoyl-ACP  (cytosol)
   Genes: SHO51859.1

198. 3-Hydroxyoctodecanoyl-ACP:NADP+ oxidoreductase, EC 1.1.1.0
   3-Oxooctodecanoyl-ACP + NADPH + H+ <=> 3-Hydroxyoctodecanoyl-ACP + NADP  (cytosol)
   Genes: SHO44390.1 or SHO51863.1

199. trans-Octodec-2-enoyl-ACP hydro-lyase, EC 4.2.1.0
   3-Hydroxyoctodecanoyl-ACP <=> trans-Octodec-2-enoyl-ACP + H2O  (cytosol)
   Genes: SHO51853.1 or SHO52297.1

200. L-Lactate dehydrogenase (menaquinone), EC 1.1.2.3
   Menaquinone 8 + L-Lactate => Menaquinol 8 + Pyruvate  (cytosol)
   Genes: SHO46637.1

201. 9-methyl-3-oxo-decanoyl-ACP:NADP+ oxidoreductase, EC 1.1.1.0
   9-methyl-3-oxo-decanoyl-ACP + NADPH + H+ <=> 9-methyl-3-hydroxy-decanoyl-ACP + NADP  (cytosol)
   Genes: SHO44390.1

202. 9-methyl-3-hydroxy-decanoyl-ACP hydro-lyase, EC 4.2.1.0
   9-methyl-3-hydroxy-decanoyl-ACP <=> 9-methyl-trans-dec-2-enoyl-ACP + H2O  (cytosol)
   Genes: SHO51853.1 or SHO52297.1

203. Lysophospholipase L2 (2-acylglycerophosphoethanolamine, n-C14:1), EC 3.1.1.5
   2-Acyl-sn-glycero-3-phosphoethanolamine tetradec-7-enoyl + H2O => H+ + Glycerophosphoethanolamine + tetradecenoate  (cytosol)
   Genes: SHO50984.1 or SHO53233.1

204. FACOAL140(ISO), EC 6.2.1.3
   fa1 + ATP + CoA => fa1coa + PPi + AMP  (cytosol)
   Genes: SHO50967.1 or SHO53544.1 or SHO53567.1 or SHO53319.1 or SHO48380.1 or SHO53584.1

205. CDP-diacylglycerol synthetase (n-C16:0), EC 2.7.7.41
   1,2-dihexadecanoyl-sn-glycerol 3-phosphate + CTP => PPi + H+ + CDP-1,2-dihexadecanoylglycerol  (cytosol)
   Genes: SHO50268.1

206. PPTT, EC 2.5.1.-, 2.5.1.33
   Isopentenyldiphosphate + pendp => PPi + H+ + all-trans-Hexaprenyl diphosphate  (cytosol)
   Genes: SHO49437.1 or SHO49427.1 or SHO49441.1

207. trans-hexaprenyltranstransferase, EC 2.5.1.-, 2.5.1.30
   Isopentenyldiphosphate + all-trans-Hexaprenyl diphosphate => all-trans-Heptaprenyl diphosphate + PPi + H+  (cytosol)
   Genes: (SHO49427.1 or SHO49441.1) and SHO49437.1

208. rxn12008, EC 2.5.1.-
   Isopentenyldiphosphate + all-trans-Heptaprenyl diphosphate => Farnesylfarnesylgeraniol + PPi + H+  (cytosol)

209. Glycerone phosphate phosphohydrolase (alkaline optimum), EC 3.1.3.1, 3.1.3.2
   H2O + Glycerone-phosphate => Phosphate + Glycerone  (cytosol)
   Genes: SHO44838.1 or SHO53758.1 or SHO53931.1 or SHO46125.1

210. FACOAL170(ISO), EC 6.2.1.3
   fa11 + ATP + CoA => fa11coa + PPi + AMP  (cytosol)
   Genes: SHO50967.1 or SHO53544.1 or SHO53567.1 or SHO53319.1 or SHO48380.1 or SHO53584.1

211. Lysophospholipase L1 (2-acylglycerophosphoethanolamine, n-C18:0) (periplasm), EC 3.1.1.5
   H2O + H+ + L-2-Lysophosphatidylethanolamine => Glycerophosphoethanolamine + ocdca  (cytosol)
   Genes: SHO50984.1 or SHO53233.1

212. isohexadecanoyl-UDP-glucosyltransferase (monoglucosyl)
   1,2-Diisohexadecanoyl-sn-glycerol + UDP-glucose <=> UDP + Monoglucosyl-1,2 diisohexadecanoylglycerol  (cytosol)
   Genes: SHO54011.1

213. isohexadecanoyl-UDP-glucosyltransferase (diglucosyl)
   Monoglucosyl-1,2 diisohexadecanoylglycerol + UDP-glucose <=> UDP + Diglucosyl-1,2 diisohexadecanoylglycerol  (cytosol)
   Genes: SHO54011.1

214. isohexadecanoyl-lipoteichoic acid synthesis (n=24), linked, unsubstituted, EC 2.7.8.12
   24 CDPglycerol + Diglucosyl-1,2 diisohexadecanoylglycerol <=> Isohexadecanoyllipoteichoic acid (n=24), linked, unsubstituted + 24 CMP + 24 H+  (cytosol)
   Genes: SHO52152.1 or SHO52354.1

215. palmitoyl-UDP-glucosyltransferase (monoglucosyl)
   1,2-Diacyl-sn-glycerol dihexadecanoyl + UDP-glucose <=> UDP + Monoglucosyl-1,2 dipalmitoylglycerol  (cytosol)
   Genes: SHO54011.1

216. palmitoyl-UDP-glucosyltransferase (diglucosyl)
   Monoglucosyl-1,2 dipalmitoylglycerol + UDP-glucose <=> Diglucosyl-1,2 dipalmitoylglycerol + UDP  (cytosol)
   Genes: SHO54011.1

217. palmitoyl-lipoteichoic acid synthesis (n=24), linked, unsubstituted, EC 2.7.8.12
   24 CDPglycerol + Diglucosyl-1,2 dipalmitoylglycerol <=> Palmitoyllipoteichoic acid (n=24), linked, unsubstituted + 24 CMP + 24 H+  (cytosol)
   Genes: SHO52152.1 or SHO52354.1

218. FACOAL150(ISO), EC 6.2.1.3
   fa3 + ATP + CoA => fa3coa + PPi + AMP  (cytosol)
   Genes: SHO50967.1 or SHO53544.1 or SHO53567.1 or SHO53319.1 or SHO48380.1 or SHO53584.1

219. isopentadecanoyl-phosphatidate cytidylyltransferase, EC 2.7.7.41
   1,2-diisopentadecanoyl-sn-glycerol 3-phosphate + CTP => PPi + H+ + CDP-1,2-diisopentadecanoylglycerol  (cytosol)
   Genes: SHO50268.1

220. Dihydrolipoamide:NAD+ oxidoreductase, EC 1.8.1.4
   Dihydrolipoamide + NAD <=> Lipoamide + NADH + H+  (cytosol)
   Genes: SHO44926.1

221. Lysophospholipase L2 (2-acylglycerophosphotidate, n-C14:1), EC 3.1.1.5
   2-tetradec-7-enoyl-sn-glycerol 3-phosphate + H2O => 2 H+ + Glycerol-3-phosphate + tetradecenoate  (cytosol)
   Genes: SHO50984.1 or SHO53233.1

222. murein D,D-endopeptidase (murein4px4px4p) (periplasm)
   three disacharide linked murein units (tetrapeptide crosslinked tetrapeptide (A2pm->D-ala) & tetrapeptide corsslinked tetrapeptide (A2pm->D-ala)) (middle of chain) + H2O <=> three disacharide linked murein units (tetrapeptide crosslinked tetrapeptide (A2pm->D-ala), one uncrosslinked tetrapaptide) (middle of chain)  (cytosol)
   Genes: SHO45891.1 or SHO45810.1 or SHO44337.1 or SHO45805.1 or SHO46924.1 or SHO54254.1 or SHO53602.1 or SHO52734.1 or SHO52946.1

223. 6-methyl-3-oxo-heptanoyl-ACP:NADP+ oxidoreductase, EC 1.1.1.0
   6-methyl-3-oxo-heptanoyl-ACP + NADPH + H+ <=> 6-methyl-3-hydroxy-heptanoyl-ACP + NADP  (cytosol)
   Genes: SHO44390.1

224. 6-phospho-beta-D-glucosyl-(1->4)-D-glucose 6-phosphoglucohydrolase, EC 3.2.1.86
   cellobiose 6-phoshate + H2O => D-Glucose + D-glucose-6-phosphate  (cytosol)
   Genes: SHO45291.1 or SHO44007.1 or SHO45273.1 or SHO52420.1 or SHO45263.1 or SHO50004.1

225. Undecaprenyl-diphospho-N-acetylmuramoyl-(N-acetylglucosamine)-, EC 6.3.1.2
   ATP + NH3 + Undecaprenyl-diphospho-N-acetylmuramoyl--N-acetylglucosamine-L-ala-D-glu-meso-2-6-diaminopimeloyl-D-ala-D-ala => Undecaprenyl-diphospho-N-acetylmuramoyl-(N-acetylglucosamine)-L-alanyl-D-glutaminyl-meso-2,6-diaminopimeloyl-D-alanyl-D-alanine + ADP + Phosphate + H+  (cytosol)
   Genes: SHO50933.1

226. CDP-glycerol:poly(glycerophosphate) glycerophosphotransferase, EC 2.7.8.12
   45 CDPglycerol + N-Acetyl-beta-D-mannosaminyl-1,4-N-acetyl-D- glucosaminyldiphosphoundecaprenol <=> 45 CMP + 45 H+ + Prenol-45n teichoic acid  (cytosol)
   Genes: (SHO52152.1 or SHO52354.1) and SHO47131.1

227. Poly(glycerol-phosphate) alpha-glucosyltransferase, EC 2.4.1.52
   45 UDP-glucose + Prenol-45n teichoic acid => 45 UDP + Prenol-45n teichoic acid-glucose substituted  (cytosol)

228. isopentadecanoyl-UDP-glucosyltransferase (monoglucosyl)
   1,2-Diisopentadecanoyl-sn-glycerol + UDP-glucose <=> UDP + Monoglucosyl-1,2 diisopentadecanoylglycerol  (cytosol)
   Genes: SHO54011.1

229. isopentadecanoyl-UDP-glucosyltransferase (diglucosyl)
   Monoglucosyl-1,2 diisopentadecanoylglycerol + UDP-glucose <=> Diglucosyl-1,2 diisopentadecanoylglycerol + UDP  (cytosol)
   Genes: SHO54011.1

230. isopentadecanoyl-lipoteichoic acid synthesis (n=24), linked, unsubstituted, EC 2.7.8.12
   24 CDPglycerol + Diglucosyl-1,2 diisopentadecanoylglycerol <=> Isopentadecanoyllipoteichoic acid (n=24), linked, unsubstituted + 24 CMP + 24 H+  (cytosol)
   Genes: SHO52152.1 or SHO52354.1

231. 3-hydroxyacyl-[acyl-carrier-protein] dehydratase (n-C14:1), EC 4.2.1.61
   (R)-3-hydroxy-cis-myristol-7-eoyl-[acyl-carrier protein] <=> trans-3-cis-7-myristoleoyl-[acyl-carrier protein] + H2O  (cytosol)
   Genes: SHO51853.1 or SHO52297.1

232. 8-methyl-3-oxo-decanoyl-ACP:NADP+ oxidoreductase, EC 1.1.1.0
   8-methyl-3-oxo-decanoyl-ACP + NADPH + H+ <=> 8-methyl-3-hydroxy-decanoyl-ACP + NADP  (cytosol)
   Genes: SHO44390.1

233. 4-methyl-3-oxo-hexanoyl-ACP:NADP+ oxidoreductase, EC 1.1.1.0
   4-methyl-3-oxo-hexanoyl-ACP + NADPH + H+ <=> 4-methyl-3-hydroxy-hexanoyl-ACP + NADP  (cytosol)
   Genes: SHO44390.1

234. myristoyl-UDP-glucosyltransferase (monoglucosyl)
   1,2-Diacyl-sn-glycerol ditetradecanoyl + UDP-glucose <=> UDP + Monoglucosyl-1,2 dimyristoylglycerol  (cytosol)
   Genes: SHO54011.1

235. myristoyl-UDP-glucosyltransferase (diglucosyl)
   Monoglucosyl-1,2 dimyristoylglycerol + UDP-glucose <=> UDP + Diglucosyl-1,2 dimyristoylglycerol  (cytosol)
   Genes: SHO54011.1

236. myristoyl-lipoteichoic acid synthesis (n=24), linked, unsubstituted, EC 2.7.8.12
   Diglucosyl-1,2 dimyristoylglycerol + 24 CDPglycerol <=> Myristoyllipoteichoic acid (n=24), linked, unsubstituted + 24 CMP + 24 H+  (cytosol)
   Genes: SHO52152.1 or SHO52354.1

237. isoheptadecanoyl-phosphatidate cytidylyltransferase, EC 2.7.7.41
   1,2-diisoheptadecanoyl-sn-glycerol 3-phosphate + CTP => PPi + H+ + CDP-1,2-diisoheptadecanoylglycerol  (cytosol)
   Genes: SHO50268.1

238. 10-methyl-3-oxo-dodecanoyl-ACP:NADP+ oxidoreductase, EC 1.1.1.0
   10-methyl-3-oxo-dodecanoyl-ACP + NADPH + H+ <=> 10-methyl-3-hydroxy-dodecanoyl-ACP + NADP  (cytosol)
   Genes: SHO44390.1

239. 12-methyl-3-oxo-tridecanoyl-ACP:NADP+ oxidoreductase, EC 1.1.1.0
   12-methyl-3-oxo-tridecanoyl-ACP + NADPH + H+ <=> 12-methyl-3-hydroxy-tridecanoyl-ACP + NADP  (cytosol)
   Genes: SHO44390.1

240. polyphosphate kinase, EC 2.7.4.1
   ATP + PPi + H+ <=> ADP + Triphosphate  (cytosol)
   Genes: SHO50797.1

241. adenylate kinase (Inorganic triphosphate)
   AMP + Triphosphate <=> ADP + PPi  (cytosol)
   Genes: SHO48547.1

242. rxn42230_c0, EC 2.5.1.17
   Reduced-Flavoproteins + 2 Cbi(II) + 2 ATP <=> Oxidized-Flavoproteins + 3 H+ + 2 Triphosphate + 2 Adenosyl cobinamide  (cytosol)
   Genes: SHO53353.1

243. Nucleoside triphosphate pyrophosphorylase (dttp), EC 3.6.1.-
   H2O + TTP => PPi + 2 H+ + dTMP  (cytosol)
   Genes: SHO48237.1

244. (S)-2-Aceto-2-hydroxybutanoate pyruvate-lyase (carboxylating), EC 2.2.1.6
   2-Oxobutyrate + 2-Hydroxyethyl-ThPP <=> TPP + 2-Aceto-2-hydroxybutanoate  (cytosol)
   Genes: (SHO48670.1 or SHO52604.1) and (SHO48669.1 or SHO45110.1 or SHO53128.1)

245. 4-(phosphonooxy)threonine:NAD oxidoreductase, EC 1.1.1.262
   NAD + 4-(Phosphonooxy)-threonine => 3-Amino-2-oxopropyl phosphate + NADH + CO2  (cytosol)
   Genes: SHO48780.1

246. rxn04132
   5-Hydroxyisourate + H2O => CO2 + H+ + (R)-Allantoin  (cytosol)

247. rxn04133
   H2O + 5-Hydroxyisourate => Allantoin + CO2 + H+  (cytosol)

248. RXN-13329
   NH3 + Glyoxalate => Iminoglycine + H2O  (cytosol)

249. O-Succinylbenzoyl-CoA 1,4-dihydroxy-2-naphthoate-lyase, EC 4.1.3.36
   Succinylbenzoyl-CoA => CoA + 1-4-Dihydroxy-2-naphthoate  (cytosol)

250. TECA4S
   30 UDP-N-acetyl-D-galactosamine + H2O + 30 UDP-glucose => 30 UDP + 30 H+ + 30 UMP + tcam  (cytosol)

251. NCAIR synthetase and NCAIR mutase
   ATP + H2CO3 + AIR => ADP + Phosphate + H+ + 5'-Phosphoribosyl-4-carboxy-5-aminoimidazole  (cytosol)

252. rxn11511, EC 3.5.-.-
   H2O + Fructoselysine 6-phosphate => L-Lysine + H+ + D-glucose-6-phosphate  (cytosol)

253. nitrite Reductase (Ubiquinole-8, periplasm)
   Nitrite + 2 H+ + 3 Ubiquinol-8 => 2 H2O + NH3 + 3 Ubiquinone-8  (cytosol)

254. diacylglycerol kinase (n-C18:0), EC 2.7.1.107
   ATP + 1,2-Diacyl-sn-glycerol dioctadecanoyl => ADP + 1,2-dioctadecanoyl-sn-glycerol 3-phosphate  (cytosol)

255. CDP-diacylglycerol synthetase (n-C18:0), EC 2.7.7.41
   1,2-dioctadecanoyl-sn-glycerol 3-phosphate + CTP => CDP-1,2-dioctadecanoylglycerol + PPi + H+  (cytosol)
   Genes: SHO50268.1

256. Adenosine 3',5'-bisphosphate 3'-phosphohydrolase, EC 3.1.3.7
   H2O + Adenosine 3-5-bisphosphate => Phosphate + AMP  (cytosol)

257. CYSTATHIONASE-RXN
   H2O + (2R)-2-azaniumyl-4-{[(2R)-2-azaniumyl-2-carboxylatoethyl]sulfanyl}butanoate => L-Cysteine + L-Homoserine  (cytosol)

258. uridine phosphorylase
   Phosphate + Deoxyuridine => Uracil + Ribose 1-phosphate  (cytosol)

259. biotin-carboxyl-carrier-protein:carbon-dioxide ligase (ADP-forming), EC 6.3.4.14
   H2CO3 + Holo-[carboxylase] + ATP => Carboxybiotin-carboxyl-carrier protein + ADP + Phosphate + H+  (cytosol)
   Genes: SHO51855.1 and SHO54073.1 and SHO51851.1

260. Acetyl-CoA:carbon-dioxide ligase (ADP-forming), EC 6.4.1.2
   Acetyl-CoA + Carboxybiotin-carboxyl-carrier protein => Malonyl-CoA + Holo-[carboxylase]  (cytosol)
   Genes: (SHO51847.1 or SHO46081.1) and (SHO46081.1 or SHO51849.1)